One subsystem of AGORA2 Streptococcus mitis B6, a genome-scale metabolic model of Streptococcus mitis B6, version 2.01: 8 reactions and 2 genes.

reaction | equation | compartment | EC | gene rule | PMID
adenosylcobyric acid synthase (glutamine-hydrolysing) | Adenosyl cobyrinate diamide + 4 ATP + 4 L-glutamine + 4 H2O -> adenosyl-cobyric acid + 4 ADP + 4 L-glutamate + 4 H+ + 4 phosphate | cytosol | 6.3.5.10 | 365659.3.661.peg | -
Cobinamide adenyltransferase | ATP + Cobinamide + H+ <-> Adenosyl cobinamide + triphosphate(5-) | cytosol | 2.5.1.17 | - | -
Adenosyl cobinamide kinase | Adenosyl cobinamide + ATP -> Adenosyl cobinamide phosphate + ADP + H+ | cytosol | 2.7.1.156 | - | -
Adenosyl cobinamide phosphate guanyltransferase | Adenosyl cobinamide phosphate + GTP + H+ -> Adenosine-GDP-cobinamide + Diphosphate | cytosol | 2.7.1.156 | - | -
Adenosylcobalamin 5-phosphate synthase | Adenosine-GDP-cobinamide + N1-(alpha-D-ribosyl)-5,6-dimethylbenzimidazole -> Adenosylcobalamin + GMP + H+ | cytosol | 3.1.3.73 | - | -
Coenzyme B12 biosynthesis/Uroporphyrinogen III to Coenzyme B12 | 2 ATP + 2 L-glutamine + 2 H2O + Hydrogenobyrinate -> 2 ADP + 2 L-glutamate + 2 H+ + Hydrogenobyrinate a,c diamide + 2 phosphate | cytosol | - | YP_003446780.1 | -
Oxygen Independent coproporphyrinogen-III oxidase | 2 S-Adenosyl-L-methionine + Coproporphyrinogen III -> 2 CO2 + 2 5-Deoxyadenosine + 2 L-methionine + Protoporphyrinogen IX | cytosol | 1.3.99.22 | - | -
alpha-ribazole 5-phosphate phosphatase | N1-(5-Phospho-alpha-D-ribosyl)-5,6-dimethylbenzimidazole + H2O -> phosphate + N1-(alpha-D-ribosyl)-5,6-dimethylbenzimidazole | cytosol | 3.1.3.- | - | -

Genes: 365659.3.661.peg, YP_003446780.1

Subsystem: Vitamin B12 metabolism